One subsystem of GCF_964248735.1 (pascalaldo/bigg_models_data), a genome-scale metabolic model of an organism or community that the file does not name: 5 reactions.
The model file names no subsystems; reactions are grouped by the subsystem or pathway that their identifiers have in BiGG, VMH, KEGG or MetaCyc, so a group may be only a fragment of its pathway.

1. DH23t
   2,3-Dihydroxybenzoate [cytosol] + H+ [cytosol] => 2,3-dihydroxybenzoate [extracellular space]

Boundary reactions, cytosol, both ways: Biotin.

Boundary reactions, extracellular space, leaves the system: Hydroxylamine.

Boundary reactions, extracellular space, both ways: Thiamin; Trimethylamine.

Subsystem: Transport of unknown mechanism